Fatty acid biosynthesis in Weissella koreensis (strain KACC 15510)
Subsystem of Path2Models BMID000000140539, a genome-scale metabolic model of Weissella koreensis (strain KACC 15510). It holds 13 reactions and 2 genes.
The model assigns no subsystems; reactions are grouped by the KEGG pathway of their KEGG reaction, so a group may be only a fragment of its pathway. Arrows are two-way because the pipeline did not curate directions.

1. R07763, EC 1.1.1.100
   H(+) + 3-Oxostearoyl-[acp] + NADPH <-> 3-Hydroxyoctadecanoyl-[acp] + NADP(+)  (intracellular)
   Genes: WKK_RS04805
   KEGG R07763

2. (3R)-3-Hydroxypalmitoyl-[acyl-carrier-protein]:NADP+ oxidoreductase, EC 1.1.1.100, 2.3.1.85, 2.3.1.86
   H(+) + 3-oxopalmitoyl-[acyl-carrier protein] + NADPH <-> (3R)-3-Hydroxypalmitoyl-[acyl-carrier protein] + NADP(+)  (intracellular)
   Genes: WKK_RS04805
   KEGG R04543

3. (3R)-3-Hydroxytetradecanoyl-[acyl-carrier-protein]:NADP+ oxidoreductase, EC 1.1.1.100, 2.3.1.85, 2.3.1.86
   H(+) + 3-Oxotetradecanoyl-[acp] + NADPH <-> (3R)-3-Hydroxytetradecanoyl-[acyl-carrier protein] + NADP(+)  (intracellular)
   Genes: WKK_RS04805
   KEGG R04566

4. (3R)-3-Hydroxydodecanoyl-[acyl-carrier-protein]:NADP+ oxidoreductase, EC 1.1.1.100, 2.3.1.85, 2.3.1.86
   H(+) + 3-Oxododecanoyl-[acp] + NADPH <-> (R)-3-Hydroxydodecanoyl-[acp] + NADP(+)  (intracellular)
   Genes: WKK_RS04805
   KEGG R04964

5. (3R)-3-Hydroxydecanoyl-[acyl-carrier-protein]:NADP+ oxidoreductase, EC 1.1.1.100, 2.3.1.85, 2.3.1.86
   H(+) + 3-Oxodecanoyl-[acp] + NADPH <-> (3R)-3-Hydroxydecanoyl-[acyl-carrier protein] + NADP(+)  (intracellular)
   Genes: WKK_RS04805
   KEGG R04534

6. (3R)-3-Hydroxyoctanoyl-[acyl-carrier-protein]:NADP+ oxidoreductase, EC 1.1.1.100, 2.3.1.85, 2.3.1.86
   H(+) + 3-Oxooctanoyl-[acp] + NADPH <-> (3R)-3-Hydroxyoctanoyl-[acyl-carrier protein] + NADP(+)  (intracellular)
   Genes: WKK_RS04805
   KEGG R04536

7. (3R)-3-Hydroxyhexanoyl-[acyl-carrier-protein]:NADP+ oxidoreductase, EC 1.1.1.100, 2.3.1.85, 2.3.1.86
   H(+) + 3-Oxohexanoyl-[acp] + NADPH <-> (R)-3-Hydroxyhexanoyl-[acp] + NADP(+)  (intracellular)
   Genes: WKK_RS04805
   KEGG R04953

8. (3R)-3-Hydroxybutanoyl-[acyl-carrier protein]:NADP+ oxidoreductase, EC 1.1.1.100, 2.3.1.85, 2.3.1.86
   H(+) + acetoacetyl-[acyl-carrier protein] + NADPH <-> NADP(+) + (3R)-3-Hydroxybutanoyl-[acyl-carrier protein]  (intracellular)
   Genes: WKK_RS04805
   KEGG R04533

9. Dodecanoyl-[acyl-carrier-protein] hydrolase, EC 3.1.2.14, 3.1.2.21
   H2O + a dodecanoyl-[acp] <-> H(+) + laurate + holo-[acyl-carrier protein]  (intracellular)
   Genes: WKK_RS04385
   KEGG R04014

10. R08163, EC 3.1.2.14
   stearate + holo-[acyl-carrier protein] <-> Octadecanoyl-[acyl-carrier protein] + H2O  (intracellular)
   Genes: WKK_RS04385
   KEGG R08163

11. Oleoyl-[acyl-carrier-protein] hydrolase, EC 3.1.2.14
   oleate + holo-[acyl-carrier protein] <-> Oleoyl-[acyl-carrier protein] + H2O  (intracellular)
   Genes: WKK_RS04385
   KEGG R02814

12. R08159, EC 3.1.2.14
   H2O + myristoyl-[acyl-carrier protein] <-> H(+) + myristate + holo-[acyl-carrier protein]  (intracellular)
   Genes: WKK_RS04385
   KEGG R08159

13. Oleoyl-[acyl-carrier protein] hydrolase, EC 2.3.1.85, 3.1.2.14
   H2O + palmitoyl-[acyl-carrier protein] <-> H(+) + palmitate + holo-[acyl-carrier protein]  (intracellular)
   Genes: WKK_RS04385
   KEGG R01706